Result_M_acetivorans_iMB745 (ankueken/SCC): genome-scale metabolic model of Methanosarcina acetivorans C2A
File Result_M_acetivorans_iMB745.mat in the GitHub repository ankueken/SCC.

The model has 891 reactions, 507 metabolites and 608 genes. Metabolites by compartment: cytosol 449, extracellular space 58.
The model file names no subsystems; reactions are grouped by the subsystem or pathway that their identifiers have in BiGG, VMH, KEGG or MetaCyc, so a group may be only a fragment of its pathway.

Subsystems (reactions, genes):
- Reactions with no subsystem: 107, 115
- Transport: 83, 67
- Exchange/demand reaction: 82, 0
- Nucleotide Salvage Pathway: 70, 17
- Cofactor and Prosthetic Group Biosynthesis: 44, 32
- Transport, extracellular: 38, 37
- Tyrosine, Tryptophan, and Phenylalanine Metabolism: 35, 28
- Vitamins & Cofactor Biosynthesis: 33, 16
- Lipid & Cell Wall Metabolism: 28, 19
- Purine and Pyrimidine Biosynthesis: 25, 23
- Coenzyme B Biosynthesis: 24, 5
- Valine, leucine, and isoleucine metabolism: 21, 16
- Glycolysis / Gluconeogenesis: 21, 21
- Methanogenesis: 20, 80
- Arginine and proline metabolism: 19, 14
- Tetrahydramethanopterin Biosynthesis: 14, 5
- Exchange and demand reactions: 14, 0
- Histidine metabolism: 13, 10
- Citric Acid Cycle: 12, 8
- Vitamins and Cofactor Biosynthesis: 10, 8
- Alternate Carbon Metabolism: 10, 12
- Threonine and Lysine Metabolism: 10, 5
- Nucleotide Metabolism: 9, 5
- Pyruvate metabolism: 8, 5
- Central Metabolism: 8, 10
- Glycine, serine, alanine, and threonine metabolism: 8, 3
- Folate Metabolism: 8, 2
- Cell Envelope Biosynthesis: 8, 4
- Glycine and Serine Metabolism: 7, 5
- Alanine and Aspartate Metabolism: 7, 7
- Anaplerotic Reactions: 7, 5
- Methionine Metabolism: 6, 8
- Oxidative Phosphorylation: 6, 12
- Carbohydrate Metabolism: 5, 3
- Cysteine Metabolism: 5, 6
- Coenzyme M Biosynthesis: 4, 1
- Amino Acid Metabolism: 4, 3
- Riboflavin metabolism: 3, 2
- Tryptophan metabolism: 3, 2
- Pyrimidine metabolism: 3, 3
- Glutamate metabolism: 3, 5
- Energy Production and Conversion: 3, 1
- Purine metabolism: 3, 2
- Nucleotides: 2, 1
- Methionine and cysteine metabolism: 2, 1
- IMP Biosynthesis: 2, 1
- Biomass and maintenance functions: 2, 1
- Secondary transporters: 2, 3
- NAD Metabolism: 2, 3
- Heme synthesis: 2, 1
- Butanoate metabolism: 2, 1
- Inositol phosphate metabolism: 2, 3
- Respiration: 2, 1
- Purine synthesis: 2, 1
- Pentose phosphate pathway: 2, 1
- Pentose and glucuronate interconversions: 2, 1
- Pyruvate Met: 1, 1
- Redox Metabolism: 1, 1
- Phenylalanine, tyrosine and tryptophan biosynthesis: 1, 2
- Nicotinate and nicotinamide metabolism: 1, 1
- Porphyrin and chlorophyll metabolism: 1, 1
- Nucleotide interconversion: 1, 1
- Cholesterol metabolism: 1, 4
- Sterol Biosynthesis: 1, 1
- Photorespiration/Glyoxylate Degredation: 1, 1
- TCA cycle: 1, 2
- Transport of unknown mechanism: 1, 2
- Glycerophospholipid metabolism: 1, 1
- Vitamin B12 metabolism: 1, 1
- Tyrosine metabolism: 1, 1